Biosynthesis of secondary metabolites - Halorubrum salinarum (part 1 of 2)
KEGG pathway hsai01110
Organism: Halorubrum salinarum (Prokaryotes > Archaea > Methanobacteriota > Halorubrum)
The steps and any description are KEGG's general ones. This genome's genes are matched to them by orthology.
Class: Pathway map

[Valine/isoleucine biosynthesis, pyruvate => valine / 2-oxobutanoate => isoleucine (module M00019, complete in this genome)]
1. Pyruvate <=> (S)-2-Acetolactate. (S)-2-Acetolactate + CO2 <=> 2 Pyruvate (R00226, EC 2.2.1.6). Catalysed by acetolactate synthase I/II/III large subunit: ilvB (HPS36_00850), HPS36_12560; acetolactate synthase I/III small subunit: ilvN (HPS36_00845).
2. (S)-2-Acetolactate <=> 3-Hydroxy-3-methyl-2-oxobutanoic acid (R05071, EC 1.1.1.86). Catalysed by ketol-acid reductoisomerase: ilvC (HPS36_00840).
3. 3-Hydroxy-3-methyl-2-oxobutanoic acid <=> (R)-2,3-Dihydroxy-3-methylbutanoate. (R)-2,3-Dihydroxy-3-methylbutanoate + NADP+ <=> 3-Hydroxy-3-methyl-2-oxobutanoic acid + NADPH + H+ (R04440, EC 1.1.1.86). Catalysed by ketol-acid reductoisomerase: ilvC.
Alternative to steps 2-3: (S)-2-Acetolactate => (R)-2,3-Dihydroxy-3-methylbutanoate. (R)-2,3-Dihydroxy-3-methylbutanoate + NADP+ <=> (S)-2-Acetolactate + NADPH + H+ (R04439, EC 1.1.1.86). Catalysed by ketol-acid reductoisomerase: ilvC.
4. (R)-2,3-Dihydroxy-3-methylbutanoate <=> 3-Methyl-2-oxobutanoic acid. (R)-2,3-Dihydroxy-3-methylbutanoate <=> 3-Methyl-2-oxobutanoic acid + H2O (R04441, EC 4.2.1.9). Catalysed by dihydroxy-acid dehydratase: ilvD (HPS36_14100).
5. 3-Methyl-2-oxobutanoic acid <=> L-Valine. L-Valine + 2-Oxoglutarate <=> 3-Methyl-2-oxobutanoic acid + L-Glutamate (R01214, EC 2.6.1.42). Catalysed by branched-chain amino acid aminotransferase: HPS36_03350, HPS36_05615.
6. New starting compound: 2-Oxobutanoate <=> (S)-2-Aceto-2-hydroxybutanoate. Pyruvate + 2-Oxobutanoate <=> (S)-2-Aceto-2-hydroxybutanoate + CO2 (R08648, EC 2.2.1.6). Catalysed by acetolactate synthase I/II/III large subunit: ilvB, HPS36_12560; acetolactate synthase I/III small subunit: ilvN.
7. (S)-2-Aceto-2-hydroxybutanoate <=> (R)-3-Hydroxy-3-methyl-2-oxopentanoate (R05069, EC 1.1.1.86). Catalysed by ketol-acid reductoisomerase: ilvC.
8. (R)-3-Hydroxy-3-methyl-2-oxopentanoate <=> (R)-2,3-Dihydroxy-3-methylpentanoate. (R)-2,3-Dihydroxy-3-methylpentanoate + NADP+ <=> (R)-3-Hydroxy-3-methyl-2-oxopentanoate + NADPH + H+ (R05068, EC 1.1.1.86). Catalysed by ketol-acid reductoisomerase: ilvC.
9. (R)-2,3-Dihydroxy-3-methylpentanoate <=> (S)-3-Methyl-2-oxopentanoic acid. (R)-2,3-Dihydroxy-3-methylpentanoate <=> (S)-3-Methyl-2-oxopentanoic acid + H2O (R05070, EC 4.2.1.9). Catalysed by dihydroxy-acid dehydratase: ilvD.
10. (S)-3-Methyl-2-oxopentanoic acid <=> L-Isoleucine. L-Isoleucine + 2-Oxoglutarate <=> (S)-3-Methyl-2-oxopentanoic acid + L-Glutamate (R02199, EC 2.6.1.42). Catalysed by branched-chain amino acid aminotransferase: HPS36_03350, HPS36_05615.

[Histidine biosynthesis, PRPP => histidine (module M00026, complete in this genome)]
1. 5-Phospho-alpha-D-ribose 1-diphosphate <=> 1-(5-Phospho-D-ribosyl)-ATP. 1-(5-Phospho-D-ribosyl)-ATP + Diphosphate <=> ATP + 5-Phospho-alpha-D-ribose 1-diphosphate (R01071, EC 2.4.2.17). Catalysed by ATP phosphoribosyltransferase: HPS36_07455.
2. 1-(5-Phospho-D-ribosyl)-ATP <=> Phosphoribosyl-AMP. 1-(5-Phospho-D-ribosyl)-ATP + H2O <=> Phosphoribosyl-AMP + Diphosphate (R04035, EC 3.6.1.31). Catalysed by phosphoribosyl-ATP pyrophosphohydrolase: hisE (HPS36_05380).
3. Phosphoribosyl-AMP <=> 5-(5-Phospho-D-ribosylaminoformimino)-1-(5-phosphoribosyl)-imidazole-4-carboxamide. Phosphoribosyl-AMP + H2O <=> 5-(5-Phospho-D-ribosylaminoformimino)-1-(5-phosphoribosyl)-imidazole-4-carboxamide (R04037, EC 3.5.4.19). Catalysed by phosphoribosyl-AMP cyclohydrolase: hisI (HPS36_10170).
4. 5-(5-Phospho-D-ribosylaminoformimino)-1-(5-phosphoribosyl)-imidazole-4-carboxamide <=> N-(5'-Phospho-D-1'-ribulosylformimino)-5-amino-1-(5''-phospho-D-ribosyl)-4-imidazolecarboxamide (R04640, EC 5.3.1.16). Catalysed by phosphoribosylformimino-5-aminoimidazole carboxamide ribotide isomerase: HPS36_07210.
5. N-(5'-Phospho-D-1'-ribulosylformimino)-5-amino-1-(5''-phospho-D-ribosyl)-4-imidazolecarboxamide <=> D-erythro-1-(Imidazol-4-yl)glycerol 3-phosphate. N-(5'-Phospho-D-1'-ribulosylformimino)-5-amino-1-(5''-phospho-D-ribosyl)-4-imidazolecarboxamide + L-Glutamine <=> D-erythro-1-(Imidazol-4-yl)glycerol 3-phosphate + 1-(5'-Phosphoribosyl)-5-amino-4-imidazolecarboxamide + L-Glutamate (R04558, EC 4.3.2.10). Catalysed by imidazole glycerol-phosphate synthase subunit HisF: hisF (HPS36_03405); imidazole glycerol-phosphate synthase subunit HisH: hisH (HPS36_05320).
6. D-erythro-1-(Imidazol-4-yl)glycerol 3-phosphate <=> 3-(Imidazol-4-yl)-2-oxopropyl phosphate. D-erythro-1-(Imidazol-4-yl)glycerol 3-phosphate <=> 3-(Imidazol-4-yl)-2-oxopropyl phosphate + H2O (R03457, EC 4.2.1.19). Catalysed by imidazoleglycerol-phosphate dehydratase: hisB (HPS36_07215).
7. 3-(Imidazol-4-yl)-2-oxopropyl phosphate <=> L-Histidinol phosphate. L-Histidinol phosphate + 2-Oxoglutarate <=> 3-(Imidazol-4-yl)-2-oxopropyl phosphate + L-Glutamate (R03243, EC 2.6.1.9). Catalysed by histidinol-phosphate aminotransferase: HPS36_14435.
8. L-Histidinol phosphate <=> L-Histidinol. L-Histidinol phosphate + H2O <=> L-Histidinol + Orthophosphate (R03013, EC 3.1.3.15). Catalysed by histidinol-phosphatase (PHP family): HPS36_13515.
9. L-Histidinol <=> L-Histidinal. L-Histidinol + NAD+ <=> L-Histidinal + NADH + H+ (R03012, EC 1.1.1.23). Catalysed by histidinol dehydrogenase: hisD (HPS36_08085).
10. L-Histidinal <=> L-Histidine. L-Histidinal + H2O + NAD+ <=> L-Histidine + NADH + H+ (R01163, EC 1.1.1.23). Catalysed by histidinol dehydrogenase: hisD.

[C5 isoprenoid biosynthesis, mevalonate pathway, archaea (module M00849, complete in this genome)]
1. Acetyl-CoA <=> Acetoacetyl-CoA. 2 Acetyl-CoA <=> CoA + Acetoacetyl-CoA (R00238, EC 2.3.1.16, 2.3.1.9). Catalysed by acetyl-CoA C-acetyltransferase: HPS36_02910, HPS36_06790, HPS36_14525; acetyl-CoA acyltransferase: HPS36_12135.
2. Acetoacetyl-CoA + Acetyl-CoA <=> (S)-3-Hydroxy-3-methylglutaryl-CoA. (S)-3-Hydroxy-3-methylglutaryl-CoA + CoA <=> Acetyl-CoA + H2O + Acetoacetyl-CoA (R01978, EC 2.3.3.10). Catalysed by hydroxymethylglutaryl-CoA synthase: HPS36_08750.
3. (S)-3-Hydroxy-3-methylglutaryl-CoA <=> (R)-Mevalonate. (R)-Mevalonate + CoA + 2 NADP+ <=> (S)-3-Hydroxy-3-methylglutaryl-CoA + 2 NADPH + 2 H+ (R02082, EC 1.1.1.34). Catalysed by hydroxymethylglutaryl-CoA reductase (NADPH): hmgA (HPS36_10575).
4. (R)-Mevalonate <=> (R)-5-Phosphomevalonate. ATP + (R)-Mevalonate <=> ADP + (R)-5-Phosphomevalonate (R02245, EC 2.7.1.36). Catalysed by mevalonate kinase: mvk (HPS36_11200).
5. (R)-5-Phosphomevalonate <=> trans-Anhydromevalonate 5-phosphate. Reaction R12894. No gene is listed for this step.
6. trans-Anhydromevalonate 5-phosphate <=> Isopentenyl phosphate. Reaction R12895. No gene is listed for this step.
Alternative to steps 5-6: (R)-5-Phosphomevalonate <=> Isopentenyl phosphate. (R)-5-Phosphomevalonate + ATP <=> Isopentenyl phosphate + ADP + Orthophosphate + CO2 (R10561, EC 4.1.1.99). Catalysed by phosphomevalonate decarboxylase: HPS36_13615.
7. From the product of step 3: (R)-Mevalonate <=> (R)-Mevalonate 3-phosphate. Reaction R10779. No gene is listed for this step.
8. (R)-Mevalonate 3-phosphate <=> (R)-Mevalonate 3,5-bisphosphate. Reaction R10780. No gene is listed for this step.
9. (R)-Mevalonate 3,5-bisphosphate <=> Isopentenyl phosphate. Reaction R10781. No gene is listed for this step.
10. Isopentenyl phosphate <=> Isopentenyl diphosphate. ATP + Isopentenyl phosphate <=> ADP + Isopentenyl diphosphate (R10093, EC 2.7.4.26). Catalysed by isopentenyl phosphate kinase: HPS36_11195.
11. Isopentenyl diphosphate <=> Dimethylallyl diphosphate (R01123, EC 5.3.3.2). Catalysed by isopentenyl-diphosphate Delta-isomerase: HPS36_00515.

[Tryptophan biosynthesis, chorismate => tryptophan (module M00023, complete in this genome)]
1. Chorismate <=> Anthranilate. Chorismate + Ammonia <=> Anthranilate + Pyruvate + H2O (R00985, EC 4.1.3.27). Catalysed by anthranilate synthase component I: trpE (HPS36_00595), HPS36_03340; anthranilate synthase component II: HPS36_00590. Alternatively: Chorismate + L-Glutamine <=> Anthranilate + Pyruvate + L-Glutamate (R00986, EC 4.1.3.27). Catalysed by anthranilate synthase component I: trpE, HPS36_03340; anthranilate synthase component II: HPS36_00590.
2. Anthranilate <=> N-(5-Phospho-D-ribosyl)anthranilate. N-(5-Phospho-D-ribosyl)anthranilate + Diphosphate <=> Anthranilate + 5-Phospho-alpha-D-ribose 1-diphosphate (R01073, EC 2.4.2.18). Catalysed by anthranilate phosphoribosyltransferase: trpD (HPS36_00605), HPS36_06110.
3. N-(5-Phospho-D-ribosyl)anthranilate <=> 1-(2-Carboxyphenylamino)-1-deoxy-D-ribulose 5-phosphate (R03509, EC 5.3.1.24). Catalysed by phosphoribosylanthranilate isomerase: HPS36_00600.
4. 1-(2-Carboxyphenylamino)-1-deoxy-D-ribulose 5-phosphate <=> Indoleglycerol phosphate. 1-(2-Carboxyphenylamino)-1-deoxy-D-ribulose 5-phosphate <=> Indoleglycerol phosphate + CO2 + H2O (R03508, EC 4.1.1.48). Catalysed by indole-3-glycerol phosphate synthase: HPS36_14175.
5. Indoleglycerol phosphate <=> L-Tryptophan. L-Serine + Indoleglycerol phosphate <=> L-Tryptophan + D-Glyceraldehyde 3-phosphate + H2O (R02722, EC 4.2.1.20). Catalysed by tryptophan synthase alpha chain: HPS36_14185; tryptophan synthase beta chain: trpB (HPS36_14180), trpB (HPS36_14970).

[Threonine biosynthesis, aspartate => homoserine => threonine (module M00018, complete in this genome)]
1. L-Aspartate <=> 4-Phospho-L-aspartate. ATP + L-Aspartate <=> ADP + 4-Phospho-L-aspartate (R00480, EC 2.7.2.4). Catalysed by aspartate kinase: HPS36_06850.
2. 4-Phospho-L-aspartate <=> L-Aspartate 4-semialdehyde. L-Aspartate 4-semialdehyde + Orthophosphate + NADP+ <=> 4-Phospho-L-aspartate + NADPH + H+ (R02291, EC 1.2.1.11). Catalysed by aspartate-semialdehyde dehydrogenase: asd (HPS36_11450).
3. L-Aspartate 4-semialdehyde <=> L-Homoserine. L-Homoserine + NAD+ <=> L-Aspartate 4-semialdehyde + NADH + H+ (R01773, EC 1.1.1.3). Catalysed by homoserine dehydrogenase: HPS36_05965. Alternatively: L-Homoserine + NADP+ <=> L-Aspartate 4-semialdehyde + NADPH + H+ (R01775, EC 1.1.1.3). Catalysed by homoserine dehydrogenase: HPS36_05965.
4. L-Homoserine <=> O-Phospho-L-homoserine. ATP + L-Homoserine <=> ADP + O-Phospho-L-homoserine (R01771, EC 2.7.1.39). Catalysed by homoserine kinase: HPS36_10735.
5. O-Phospho-L-homoserine <=> L-Threonine. O-Phospho-L-homoserine + H2O <=> L-Threonine + Orthophosphate (R01466, EC 4.2.3.1). Catalysed by threonine synthase: HPS36_01840, HPS36_05000, HPS36_06995, HPS36_11055, HPS36_13210.

[Bacterioruberin biosynthesis, archaea, lycopene => bacterioruberin (module M01041, complete in this genome)]
1. Lycopene <=> Dihydroisopentenyldehydrorhodopin. Dimethylallyl diphosphate + Lycopene + H2O <=> Dihydroisopentenyldehydrorhodopin + Diphosphate (R12285, EC 2.5.1.150). Catalysed by lycopene elongase/hydratase (dihydrobisanhydrobacterioruberin-forming): HPS36_12060.
2. Dihydroisopentenyldehydrorhodopin <=> Isopentenyldehydrorhodopin. Dihydroisopentenyldehydrorhodopin + Acceptor <=> Isopentenyldehydrorhodopin + Reduced acceptor (R12708, EC 1.3.99.37). Catalysed by 1-hydroxy-2-isopentenylcarotenoid 3,4-desaturase: crtI (HPS36_01735), crtI (HPS36_03195), crtI (HPS36_12055).
3. Isopentenyldehydrorhodopin <=> Dihydrobisanhydrobacterioruberin. Dimethylallyl diphosphate + Isopentenyldehydrorhodopin + H2O <=> Dihydrobisanhydrobacterioruberin + Diphosphate (R12286, EC 2.5.1.150). Catalysed by lycopene elongase/hydratase (dihydrobisanhydrobacterioruberin-forming): HPS36_12060.
4. Dihydrobisanhydrobacterioruberin <=> Bisanhydrobacterioruberin. Dihydrobisanhydrobacterioruberin + Acceptor <=> Bisanhydrobacterioruberin + Reduced acceptor (R12709, EC 1.3.99.37). Catalysed by 1-hydroxy-2-isopentenylcarotenoid 3,4-desaturase: crtI.
5. Bisanhydrobacterioruberin <=> Monoanhydrobacterioruberin. Monoanhydrobacterioruberin <=> Bisanhydrobacterioruberin + H2O (R12712, EC 4.2.1.161). Catalysed by bisanhydrobacterioruberin hydratase: HPS36_12065.
6. Monoanhydrobacterioruberin <=> Bacterioruberin. Bacterioruberin <=> Monoanhydrobacterioruberin + H2O (R12711, EC 4.2.1.161). Catalysed by bisanhydrobacterioruberin hydratase: HPS36_12065.

[Leucine biosynthesis, 2-oxoisovalerate => 2-oxoisocaproate (module M00432, complete in this genome)]
1. 3-Methyl-2-oxobutanoic acid + Acetyl-CoA <=> alpha-Isopropylmalate. alpha-Isopropylmalate + CoA <=> Acetyl-CoA + 3-Methyl-2-oxobutanoic acid + H2O (R01213, EC 2.3.3.13). Catalysed by 2-isopropylmalate synthase: HPS36_00855.
2. alpha-Isopropylmalate <=> (2R,3S)-3-Isopropylmalate. alpha-Isopropylmalate <=> 2-Isopropylmaleate + H2O (R03968, EC 4.2.1.33). Catalysed by 3-isopropylmalate/(R)-2-methylmalate dehydratase large subunit: leuC (HPS36_00835); 3-isopropylmalate/(R)-2-methylmalate dehydratase small subunit: leuD (HPS36_00830). Then: (2R,3S)-3-Isopropylmalate <=> 2-Isopropylmaleate + H2O (R04001, EC 4.2.1.33). Catalysed by 3-isopropylmalate/(R)-2-methylmalate dehydratase large subunit: leuC; 3-isopropylmalate/(R)-2-methylmalate dehydratase small subunit: leuD.
3. (2R,3S)-3-Isopropylmalate => 4-Methyl-2-oxopentanoate. (2R,3S)-3-Isopropylmalate + NAD+ <=> (2S)-2-Isopropyl-3-oxosuccinate + NADH + H+ (R04426, EC 1.1.1.85). Catalysed by 3-isopropylmalate dehydrogenase: HPS36_00825. Then: 4-Methyl-2-oxopentanoate + CO2 <=> (2S)-2-Isopropyl-3-oxosuccinate (R01652). Non-enzymatic.

[Heme biosynthesis, archaea, siroheme => heme (module M00847, complete in this genome)]
1. Siroheme <=> 12,18-Didecarboxysiroheme. Siroheme <=> 12,18-Didecarboxysiroheme + 2 CO2 (R12000, EC 4.1.1.111). Catalysed by siroheme decarboxylase: HPS36_00385, HPS36_06100.
2. 12,18-Didecarboxysiroheme <=> Fe-coproporphyrin III (R12001). Catalysed by Fe-coproporphyrin III synthase: HPS36_10355.
3. Fe-coproporphyrin III <=> Heme. Fe-coproporphyrin III + 2 S-Adenosyl-L-methionine <=> Heme + 2 CO2 + 2 5'-Deoxyadenosine + 2 L-Methionine (R12002, EC 1.3.98.6). Catalysed by AdoMet-dependent heme synthase: HPS36_14790. Alternatively: Fe-coproporphyrin III + 2 Hydrogen peroxide <=> Heme + 2 CO2 + 4 H2O (R11522, EC 1.3.98.5). Catalysed by hydrogen peroxide-dependent heme synthase: HPS36_09290.

[C10-C20 isoprenoid biosynthesis, bacteria (module M00364, complete in this genome)]
1. Dimethylallyl diphosphate + Isopentenyl diphosphate <=> Geranyl diphosphate. Dimethylallyl diphosphate + Isopentenyl diphosphate <=> Diphosphate + Geranyl diphosphate (R01658, EC 2.5.1.1). Catalysed by geranylgeranyl diphosphate synthase, type I: HPS36_04855, HPS36_09635.
2. Geranyl diphosphate + Isopentenyl diphosphate <=> trans,trans-Farnesyl diphosphate. Geranyl diphosphate + Isopentenyl diphosphate <=> Diphosphate + trans,trans-Farnesyl diphosphate (R02003, EC 2.5.1.10). Catalysed by geranylgeranyl diphosphate synthase, type I: HPS36_04855, HPS36_09635.
3. trans,trans-Farnesyl diphosphate + Isopentenyl diphosphate <=> Geranylgeranyl diphosphate. trans,trans-Farnesyl diphosphate + Isopentenyl diphosphate <=> Diphosphate + Geranylgeranyl diphosphate (R02061, EC 2.5.1.29). Catalysed by geranylgeranyl diphosphate synthase, type I: HPS36_04855, HPS36_09635.

[Lysine biosynthesis, DAP aminotransferase pathway, aspartate => lysine (module M00527, partly present)]
1. L-Aspartate <=> 4-Phospho-L-aspartate. Reaction R00480 (HPS36_06850), as in step 1 of module M00018.
2. 4-Phospho-L-aspartate <=> L-Aspartate 4-semialdehyde. Reaction R02291 (asd), as in step 2 of module M00018.
3. L-Aspartate 4-semialdehyde <=> (2S,4S)-4-Hydroxy-2,3,4,5-tetrahydrodipicolinate. L-Aspartate 4-semialdehyde + Pyruvate <=> (2S,4S)-4-Hydroxy-2,3,4,5-tetrahydrodipicolinate + H2O (R10147, EC 4.3.3.7). Catalysed by 4-hydroxy-tetrahydrodipicolinate synthase: HPS36_02590, HPS36_03375.
4. (2S,4S)-4-Hydroxy-2,3,4,5-tetrahydrodipicolinate <=> 2,3,4,5-Tetrahydrodipicolinate. 2,3,4,5-Tetrahydrodipicolinate + NAD+ + H2O <=> (2S,4S)-4-Hydroxy-2,3,4,5-tetrahydrodipicolinate + NADH + H+ (R04198, EC 1.17.1.8). Catalysed by 4-hydroxy-tetrahydrodipicolinate reductase: dapB (HPS36_02585). Alternatively: 2,3,4,5-Tetrahydrodipicolinate + NADP+ + H2O <=> (2S,4S)-4-Hydroxy-2,3,4,5-tetrahydrodipicolinate + NADPH + H+ (R04199, EC 1.17.1.8). Catalysed by 4-hydroxy-tetrahydrodipicolinate reductase: dapB.
5. 2,3,4,5-Tetrahydrodipicolinate <=> LL-2,6-Diaminoheptanedioate. Reaction R07613. No gene is listed for this step.
6. LL-2,6-Diaminoheptanedioate <=> meso-2,6-Diaminoheptanedioate (R02735, EC 5.1.1.7). Catalysed by diaminopimelate epimerase: dapF (HPS36_02570).
7. meso-2,6-Diaminoheptanedioate <=> L-Lysine. meso-2,6-Diaminoheptanedioate <=> L-Lysine + CO2 (R00451, EC 4.1.1.20). Catalysed by diaminopimelate decarboxylase: lysA (HPS36_02575).

[Siroheme biosynthesis, glutamyl-tRNA => siroheme (module M00846, partly present)]
1. L-Glutamyl-tRNA(Glu) <=> (S)-4-Amino-5-oxopentanoate. L-Glutamyl-tRNA(Glu) + NADPH + H+ <=> (S)-4-Amino-5-oxopentanoate + tRNA(Glu) + NADP+ (R04109, EC 1.2.1.70). Catalysed by glutamyl-tRNA reductase: HPS36_00375.
2. (S)-4-Amino-5-oxopentanoate <=> 5-Aminolevulinate. 5-Aminolevulinate <=> (S)-4-Amino-5-oxopentanoate (R02272, EC 5.4.3.8). Catalysed by glutamate-1-semialdehyde 2,1-aminomutase: HPS36_07380.
3. 5-Aminolevulinate <=> Porphobilinogen. 2 5-Aminolevulinate <=> Porphobilinogen + 2 H2O (R00036, EC 4.2.1.24). Catalysed by porphobilinogen synthase: hemB (HPS36_06700).
4. Porphobilinogen <=> Hydroxymethylbilane. 4 Porphobilinogen + H2O <=> Hydroxymethylbilane + 4 Ammonia (R00084, EC 2.5.1.61). Catalysed by hydroxymethylbilane synthase: hemC (HPS36_09850).
5. Hydroxymethylbilane <=> Uroporphyrinogen III. Hydroxymethylbilane <=> Uroporphyrinogen III + H2O (R03165, EC 4.2.1.75). Catalysed by uroporphyrinogen-III synthase: HPS36_09840.
6. Uroporphyrinogen III <=> Precorrin 2. 2 S-Adenosyl-L-methionine + Uroporphyrinogen III <=> 2 S-Adenosyl-L-homocysteine + Precorrin 2 (R03194, EC 2.1.1.107). Catalysed by uroporphyrin-III C-methyltransferase: cobA (HPS36_09845).
7. Precorrin 2 <=> Sirohydrochlorin. Precorrin 2 + NAD+ <=> Sirohydrochlorin + NADH + H+ (R03947, EC 1.3.1.76). Catalysed by precorrin-2 dehydrogenase: HPS36_00380.
8. Sirohydrochlorin <=> Siroheme. Reaction R02864. No gene is listed for this step.

[Menaquinone biosynthesis, chorismate (+ polyprenyl-PP) => menaquinol (module M00116, partly present)]
1. Chorismate <=> Isochorismate (R01717, EC 5.4.4.2). Catalysed by menaquinone-specific isochorismate synthase: HPS36_13040.
2. Isochorismate <=> 2-Succinyl-5-enolpyruvyl-6-hydroxy-3-cyclohexene-1-carboxylate. Isochorismate + 2-Oxoglutarate <=> 2-Succinyl-5-enolpyruvyl-6-hydroxy-3-cyclohexene-1-carboxylate + CO2 (R08165, EC 2.2.1.9). Catalysed by 2-succinyl-5-enolpyruvyl-6-hydroxy-3-cyclohexene-1-carboxylate synthase: menD (HPS36_14715).
3. 2-Succinyl-5-enolpyruvyl-6-hydroxy-3-cyclohexene-1-carboxylate <=> (1R,6R)-6-Hydroxy-2-succinylcyclohexa-2,4-diene-1-carboxylate. Reaction R08166. No gene is listed for this step.
4. (1R,6R)-6-Hydroxy-2-succinylcyclohexa-2,4-diene-1-carboxylate <=> 2-Succinylbenzoate. 2-Succinylbenzoate + H2O <=> (1R,6R)-6-Hydroxy-2-succinylcyclohexa-2,4-diene-1-carboxylate (R04031, EC 4.2.1.113). Catalysed by o-succinylbenzoate synthase: HPS36_00890.
5. 2-Succinylbenzoate <=> 2-Succinylbenzoyl-CoA. ATP + 2-Succinylbenzoate + CoA <=> AMP + Diphosphate + 2-Succinylbenzoyl-CoA (R04030, EC 6.2.1.26). Catalysed by o-succinylbenzoate---CoA ligase: HPS36_12995.
6. 2-Succinylbenzoyl-CoA <=> 1,4-Dihydroxy-2-naphthoyl-CoA. 2-Succinylbenzoyl-CoA <=> 1,4-Dihydroxy-2-naphthoyl-CoA + H2O (R07263, EC 4.1.3.36). Catalysed by naphthoate synthase: HPS36_10200.
7. 1,4-Dihydroxy-2-naphthoyl-CoA <=> 1,4-Dihydroxy-2-naphthoate. Reaction R07262. No gene is listed for this step.
8. 1,4-Dihydroxy-2-naphthoate + all-trans-Polyprenyl diphosphate <=> Demethylmenaquinol. all-trans-Polyprenyl diphosphate + 1,4-Dihydroxy-2-naphthoate <=> Demethylmenaquinol + Diphosphate + CO2 (R10757, EC 2.5.1.74). Catalysed by 1,4-dihydroxy-2-naphthoate polyprenyltransferase: HPS36_00885, HPS36_15060.
9. Demethylmenaquinol <=> Menaquinol. Reaction R09736. No gene is listed for this step.

[Shikimate pathway, phosphoenolpyruvate + erythrose-4P => chorismate (module M00022, partly present)]
1. Phosphoenolpyruvate + D-Erythrose 4-phosphate <=> 2-Dehydro-3-deoxy-D-arabino-heptonate 7-phosphate. Reaction R01826. No gene is listed for this step.
2. 2-Dehydro-3-deoxy-D-arabino-heptonate 7-phosphate <=> 3-Dehydroquinate. Reaction R03083. No gene is listed for this step.
3. 3-Dehydroquinate <=> 3-Dehydroshikimate. 3-Dehydroquinate <=> 3-Dehydroshikimate + H2O (R03084, EC 4.2.1.10). Catalysed by 3-dehydroquinate dehydratase I: HPS36_03090.
4. 3-Dehydroshikimate <=> Shikimate. Shikimate + NADP+ <=> 3-Dehydroshikimate + NADPH + H+ (R02413, EC 1.1.1.25). Catalysed by shikimate dehydrogenase: HPS36_03325.
5. Shikimate <=> Shikimate 3-phosphate. ATP + Shikimate <=> ADP + Shikimate 3-phosphate (R02412, EC 2.7.1.71). Catalysed by shikimate kinase: HPS36_10260.
6. Shikimate 3-phosphate <=> 5-O-(1-Carboxyvinyl)-3-phosphoshikimate. Phosphoenolpyruvate + Shikimate 3-phosphate <=> Orthophosphate + 5-O-(1-Carboxyvinyl)-3-phosphoshikimate (R03460, EC 2.5.1.19). Catalysed by 3-phosphoshikimate 1-carboxyvinyltransferase: aroA (HPS36_02735).
7. 5-O-(1-Carboxyvinyl)-3-phosphoshikimate <=> Chorismate. 5-O-(1-Carboxyvinyl)-3-phosphoshikimate <=> Chorismate + Orthophosphate (R01714, EC 4.2.3.5). Catalysed by chorismate synthase: aroC (HPS36_00060).

[Glyoxylate cycle (module M00012, partly present)]
1. Acetyl-CoA + Oxaloacetate <=> Citrate. Citrate + CoA <=> Acetyl-CoA + H2O + Oxaloacetate (R00351, EC 2.3.3.5). Catalysed by 2-methylcitrate synthase: HPS36_02430.
2. Citrate <=> cis-Aconitate. Citrate <=> cis-Aconitate + H2O (R01325, EC 4.2.1.3). Catalysed by aconitate hydratase A / 2-methylisocitrate dehydratase: HPS36_06160, acnA (HPS36_16575).
3. cis-Aconitate <=> Isocitrate. Isocitrate <=> cis-Aconitate + H2O (R01900, EC 4.2.1.3). Catalysed by aconitate hydratase A / 2-methylisocitrate dehydratase: HPS36_06160, acnA.
4. Isocitrate <=> Glyoxylate. Isocitrate <=> Succinate + Glyoxylate (R00479, EC 4.1.3.1). Catalysed by isocitrate/methylisocitrate lyase: HPS36_12155.
5. Acetyl-CoA + Glyoxylate => (S)-Malate. Reaction R00472 or R00473 then R10612. No gene is listed for this step.
6. (S)-Malate <=> Oxaloacetate. (S)-Malate + NAD+ <=> Oxaloacetate + NADH + H+ (R00342, EC 1.1.1.37). Catalysed by malate dehydrogenase: HPS36_07070.

[Ornithine-ammonia cycle (module M00978, partly present)]
1. Ammonia <=> L-Glutamine. ATP + L-Glutamate + Ammonia <=> ADP + Orthophosphate + L-Glutamine (R00253, EC 6.3.1.2). Catalysed by glutamine synthetase: glnA (HPS36_08420).
2. L-Glutamine <=> Carbamoyl phosphate. 2 ATP + L-Glutamine + HCO3- + H2O <=> 2 ADP + Orthophosphate + L-Glutamate + Carbamoyl phosphate (R00575, EC 6.3.5.5). Catalysed by carbamoyl-phosphate synthase large subunit: carB (HPS36_12685); carbamoyl-phosphate synthase small subunit: carA (HPS36_08695).
3. Carbamoyl phosphate <=> L-Citrulline. Carbamoyl phosphate + L-Ornithine <=> Orthophosphate + L-Citrulline (R01398, EC 2.1.3.3). Catalysed by ornithine carbamoyltransferase: argF (HPS36_07335).
4. L-Citrulline <=> N-(L-Arginino)succinate. ATP + L-Citrulline + L-Aspartate <=> AMP + Diphosphate + N-(L-Arginino)succinate (R01954, EC 6.3.4.5). Catalysed by argininosuccinate synthase: HPS36_07375.
5. N-(L-Arginino)succinate <=> L-Arginine. N-(L-Arginino)succinate <=> Fumarate + L-Arginine (R01086, EC 4.3.2.1). Catalysed by argininosuccinate lyase: argH (HPS36_07370).
6. L-Arginine <=> CO2 + Ammonia. Reaction R13308. No gene is listed for this step.

[Pantothenate biosynthesis, valine/L-aspartate => pantothenate (module M00119, partly present)]
1. L-Valine <=> 3-Methyl-2-oxobutanoic acid. Reaction R01214 (HPS36_03350, HPS36_05615), as in step 5 of module M00019.
2. 3-Methyl-2-oxobutanoic acid <=> 2-Dehydropantoate. 5,10-Methylenetetrahydrofolate + 3-Methyl-2-oxobutanoic acid + H2O <=> Tetrahydrofolate + 2-Dehydropantoate (R01226, EC 2.1.2.11). Catalysed by 3-methyl-2-oxobutanoate hydroxymethyltransferase: panB (HPS36_08175).
3. 2-Dehydropantoate <=> (R)-Pantoate. (R)-Pantoate + NADP+ <=> 2-Dehydropantoate + NADPH + H+ (R02472, EC 1.1.1.169). Catalysed by 2-dehydropantoate 2-reductase: HPS36_04995.
4. New starting compound: L-Aspartate <=> beta-Alanine. L-Aspartate <=> beta-Alanine + CO2 (R00489, EC 4.1.1.11). Catalysed by tyrosine decarboxylase / aspartate 1-decarboxylase: mfnA (HPS36_03145).
5. (R)-Pantoate + beta-Alanine <=> Pantothenate. Reaction R02473. No gene is listed for this step.

[Phenylalanine biosynthesis, chorismate => phenylpyruvate => phenylalanine (module M00024, partly present)]
1. Chorismate <=> Prephenate (R01715, EC 5.4.99.5). Catalysed by chorismate mutase: HPS36_10265.
2. Prephenate <=> Phenylpyruvate. Prephenate <=> Phenylpyruvate + H2O + CO2 (R01373, EC 4.2.1.51). Catalysed by prephenate dehydratase: pheA (HPS36_04675).
3. Phenylpyruvate <=> L-Phenylalanine. L-Phenylalanine + 2-Oxoglutarate <=> Phenylpyruvate + L-Glutamate (R00694, EC 2.6.1.1, 2.6.1.9). Catalysed by aspartate aminotransferase: HPS36_01520, HPS36_13345; histidinol-phosphate aminotransferase: HPS36_14435.

[dTDP-L-Rha biosynthesis, Glc-1P => dTDP-L-Rha (module M00793, partly present)]
1. D-Glucose 1-phosphate <=> dTDP-glucose. dTTP + D-Glucose 1-phosphate <=> Diphosphate + dTDP-glucose (R02328, EC 2.7.7.24). Catalysed by glucose-1-phosphate thymidylyltransferase: HPS36_00025, HPS36_00200, HPS36_03850; UDP-N-acetylglucosamine diphosphorylase / glucose-1-phosphate thymidylyltransferase / UDP-N-acetylgalactosamine diphosphorylase / glucosamine-1-phosphate N-acetyltransferase / galactosamine-1-phosphate N-acetyltransferase: HPS36_00170.
2. dTDP-glucose <=> dTDP-4-oxo-6-deoxy-D-glucose. dTDP-glucose <=> dTDP-4-oxo-6-deoxy-D-glucose + H2O (R06513, EC 4.2.1.46). Catalysed by dTDP-glucose 4,6-dehydratase: HPS36_03915.
3. dTDP-4-oxo-6-deoxy-D-glucose <=> dTDP-4-dehydro-beta-L-rhamnose. Reaction R06514. No gene is listed for this step.
4. dTDP-4-dehydro-beta-L-rhamnose <=> dTDP-L-rhamnose. Reaction R02777. No gene is listed for this step.

[Zeaxanthin biosynthesis, lycopene => beta-carotene => zeaxanthin (module M01045, partly present)]
1. Lycopene <=> gamma-Carotene (R05341, EC 5.5.1.19). Catalysed by lycopene beta-cyclase: HPS36_07245.
2. gamma-Carotene <=> beta-Carotene (R03824, EC 5.5.1.19). Catalysed by lycopene beta-cyclase: HPS36_07245.
3. beta-Carotene <=> beta-Cryptoxanthin. Reaction R07558. No gene is listed for this step.
4. beta-Cryptoxanthin <=> Zeaxanthin. Reaction R07559. No gene is listed for this step.

[Further reactions]
trans,trans-Farnesyl diphosphate <=> Presqualene diphosphate. 2 trans,trans-Farnesyl diphosphate <=> Diphosphate + Presqualene diphosphate (R00702, EC 2.5.1.21). Catalysed by farnesyl-diphosphate farnesyltransferase: HPS36_01100.
Presqualene diphosphate <=> Squalene. Presqualene diphosphate + NADPH + H+ <=> Diphosphate + Squalene + NADP+ (R02872, EC 2.5.1.21). Catalysed by farnesyl-diphosphate farnesyltransferase: HPS36_01100.
3-Oxo-OPC8-CoA <=> OPC6-CoA. OPC6-CoA + Acetyl-CoA <=> CoA + 3-Oxo-OPC8-CoA (R07891, EC 2.3.1.16). Catalysed by acetyl-CoA acyltransferase: HPS36_12135.
3-Oxo-OPC6-CoA <=> OPC4-CoA. OPC4-CoA + Acetyl-CoA <=> CoA + 3-Oxo-OPC6-CoA (R07895, EC 2.3.1.16). Catalysed by acetyl-CoA acyltransferase: HPS36_12135.
3-Oxo-OPC4-CoA <=> (+)-7-Isojasmonic acid CoA. (+)-7-Isojasmonic acid CoA + Acetyl-CoA <=> CoA + 3-Oxo-OPC4-CoA (R07899, EC 2.3.1.16). Catalysed by acetyl-CoA acyltransferase: HPS36_12135.
Geranylgeranyl diphosphate <=> Prephytoene diphosphate. 2 Geranylgeranyl diphosphate <=> Diphosphate + Prephytoene diphosphate (R02065, EC 2.5.1.32). Catalysed by 15-cis-phytoene synthase: HPS36_08075.
Prephytoene diphosphate <=> 15-cis-Phytoene. Prephytoene diphosphate <=> Diphosphate + 15-cis-Phytoene (R04218, EC 2.5.1.32). Catalysed by 15-cis-phytoene synthase: HPS36_08075.
L-Glutamate <=> L-Glutamyl-tRNA(Glu). tRNA(Glu) + L-Glutamate + ATP <=> L-Glutamyl-tRNA(Glu) + Diphosphate + AMP (R05578, EC 6.1.1.17). Catalysed by glutamyl-tRNA synthetase: HPS36_08710.
2-Phosphoglycolate <=> Glycolate. 2-Phosphoglycolate + H2O <=> Glycolate + Orthophosphate (R01334, EC 3.1.3.18). Catalysed by phosphoglycolate phosphatase: HPS36_08165, HPS36_10475; phosphoglycolate phosphatase: HPS36_00680.
Glyoxylate + L-Glutamate <=> 2-Oxoglutarate + Glycine. Glycine + 2-Oxoglutarate <=> Glyoxylate + L-Glutamate (R00372, EC 2.6.1.44). Catalysed by alanine-glyoxylate transaminase / serine-glyoxylate transaminase / serine-pyruvate transaminase: HPS36_14855.
Glycine <=> L-Serine. 5,10-Methylenetetrahydrofolate + Glycine + H2O <=> Tetrahydrofolate + L-Serine (R00945, EC 2.1.2.1). Catalysed by glycine hydroxymethyltransferase: HPS36_09215.
L-Serine + Glyoxylate <=> Hydroxypyruvate + Glycine (R00588, EC 2.6.1.45). Catalysed by alanine-glyoxylate transaminase / serine-glyoxylate transaminase / serine-pyruvate transaminase: HPS36_14855.
Glycine <=> Ammonia. Glycine + Tetrahydrofolate + NAD+ <=> 5,10-Methylenetetrahydrofolate + Ammonia + CO2 + NADH + H+ (R01221, EC 1.4.1.27). Catalysed by glycine cleavage system P protein (glycine dehydrogenase) subunit 1: gcvPA (HPS36_11070); glycine cleavage system P protein (glycine dehydrogenase) subunit 2: gcvPB (HPS36_11065); dihydrolipoyl dehydrogenase: lpdA (HPS36_06015); glycine cleavage system T protein (aminomethyltransferase): HPS36_04545, HPS36_14070; glycine cleavage system H protein: gcvH (HPS36_11075).
D-Ribulose 5-phosphate <=> L-3,4-Dihydroxybutan-2-one 4-phosphate. D-Ribulose 5-phosphate <=> L-3,4-Dihydroxybutan-2-one 4-phosphate + Formate (R07281, EC 4.1.99.12). Catalysed by 3,4-dihydroxy 2-butanone 4-phosphate synthase: ribB (HPS36_05605).
5-Amino-6-(1-D-ribitylamino)uracil + L-3,4-Dihydroxybutan-2-one 4-phosphate <=> 6,7-Dimethyl-8-(D-ribityl)lumazine. 5-Amino-6-(1-D-ribitylamino)uracil + L-3,4-Dihydroxybutan-2-one 4-phosphate <=> 6,7-Dimethyl-8-(D-ribityl)lumazine + 2 H2O + Orthophosphate (R04457, EC 2.5.1.78). Catalysed by 6,7-dimethyl-8-ribityllumazine synthase: HPS36_01525.
6,7-Dimethyl-8-(D-ribityl)lumazine <=> Riboflavin. 2 6,7-Dimethyl-8-(D-ribityl)lumazine <=> Riboflavin + 5-Amino-6-(1-D-ribitylamino)uracil (R00066, EC 2.5.1.9). Catalysed by riboflavin synthase: HPS36_05660.
